One subsystem of AGORA2 Enterococcus faecalis TX1341, a genome-scale metabolic model of Enterococcus faecalis TX1341, version 2.01: 6 reactions and 10 genes.

1. N-Acetyl-D-galactosaminyl-(N-acetylneuraminyl)-D-galactosyl-D-glucosylceramide Hydrolase
   N-Acetyl-D-galactosaminyl-1,4-beta-N-acetylneuraminyl-2,3-alpha-D- galactosyl-1,4-beta-D-glucosylceramide + H2O <-> N-acetylneuraminate + GA2  (cytosol)
   Genes: HMPREF9517_RS17030 or HMPREF9517_RS10015 or HMPREF9517_RS17055 or HMPREF9517_RS05680 or WP_002391620.1

2. (N-Acetylneuraminyl)-D-galactosyl-D-glucosylceramide hydrolase
   beta-D-Galactosyl-1,4-beta-D-glucosylceramide + N-acetylneuraminate <-> alpha-N-acetylneuraminosyl-(2->3)-beta-D-galactosyl-(1->4)-beta-D-glucosylceramide(1-) + H2O  (cytosol)
   Genes: HMPREF9517_RS17030 or HMPREF9517_RS10015 or WP_002391620.1 or HMPREF9517_RS05680 or HMPREF9517_RS17055

3. beta-D-Galactosyl-1,4-beta-D-glucosylceramide galactohydrolase
   beta-D-Galactosyl-1,4-beta-D-glucosylceramide + H2O <-> D-Galactose + D-glucosyl-N-acylsphingosine  (cytosol)
   Genes: HMPREF9517_RS13485 or WP_033658732.1

4. beta-D-Galactosyl-1,4-beta-D-glucosylceramide galactohydrolase
   beta-D-Galactosyl-1,4-beta-D-glucosylceramide + H2O <-> beta D-Galactose + D-glucosyl-N-acylsphingosine  (cytosol)
   Genes: WP_033658732.1 or HMPREF9517_RS13485

5. Sphingomyelin Phosphodiesterase, EC 3.1.4.12
   H2O + sphingomyelin betaine -> choline phosphate(1-) + N-acylsphingosine + H+  (cytosol)
   Genes: HMPREF9517_RS09015 or HMPREF9517_RS04095 or WP_002410076.1

6. Sialidase, Cytosol (Neu2)
   N-acetylneuraminosyl-D-galactosyl-N-acetyl-D-galactosaminyl-(N-acetylneuraminosyl)-D-galactosyl-D-glucosylceramide dianion + H2O -> N-acetylneuraminate + ganglioside GM1  (cytosol)
   Genes: HMPREF9517_RS17055 or HMPREF9517_RS05680 or WP_002391620.1 or HMPREF9517_RS17030 or HMPREF9517_RS10015

Genes: HMPREF9517_RS17030, HMPREF9517_RS10015, HMPREF9517_RS17055, HMPREF9517_RS05680, WP_002391620.1, HMPREF9517_RS13485, WP_033658732.1, HMPREF9517_RS09015, HMPREF9517_RS04095, WP_002410076.1

Subsystem: Sphingolipid metabolism